tRNA Charging in an organism or community that the file does not name
Subsystem of target_model_Cluster06_t1pks (kaist-sbml/gem), a genome-scale metabolic model of an organism or community that the file does not name. It holds 18 reactions and 25 genes.

1. Alanyl-tRNA synthetase, EC 6.1.1.7
   tRNA(Ala) + L-Alanine + ATP → Diphosphate + L-Alanyl-tRNA(Ala) + AMP  (cytoplasm)
   Genes: SAP1_RS35300

2. Arginyl-tRNA synthetase, EC 6.1.1.19
   tRNA(Arg) + ATP + L-Arginine → L-Arginyl-tRNA(Arg) + Diphosphate + AMP  (cytoplasm)
   Genes: SAP1_RS24600

3. Aspartyl-tRNA synthetase, EC 6.1.1.12, 6.1.1.23
   L-Aspartate + ATP + tRNA(Asp) → L-Aspartyl-tRNA(Asp) + AMP + Diphosphate  (cytoplasm)
   Genes: SAP1_RS22790

4. Cysteinyl-tRNA synthetase, EC 6.1.1.15, 6.1.1.16
   L-Cysteine + ATP + tRNA(Cys) → L-Cysteinyl-tRNA(Cys) + AMP + Diphosphate  (cytoplasm)
   Genes: SAP1_RS20555 or SAP1_RS34245

5. Glycyl-tRNA synthetase, EC 6.1.1.14
   Glycine + ATP + tRNA(Gly) → Glycyl-tRNA(Gly) + Diphosphate + AMP  (cytoplasm)
   Genes: SAP1_RS29155

6. Histidyl-tRNA synthetase, EC 6.1.1.21
   L-Histidine + tRNA(His) + ATP → AMP + Diphosphate + L-Histidyl-tRNA(His)  (cytoplasm)
   Genes: SAP1_RS35270

7. Isoleucyl-tRNA synthetase, EC 6.1.1.5
   L-Isoleucine + tRNA(Ile) + ATP → AMP + L-Isoleucyl-tRNA(Ile) + Diphosphate  (cytoplasm)
   Genes: SAP1_RS31640

8. Leucyl-tRNA synthetase, EC 6.1.1.4
   tRNA(Leu) + L-Leucine + ATP → L-Leucyl-tRNA(Leu) + Diphosphate + AMP  (cytoplasm)
   Genes: SAP1_RS28405

9. Lysyl-tRNA synthetase, EC 6.1.1.6
   L-Lysine + tRNA(Lys) + ATP → L-Lysine-tRNA (Lys) + AMP + Diphosphate  (cytoplasm)
   Genes: SAP1_RS24605 or SAP1_RS31135 or SAP1_RS37570 or SAP1_RS24210

10. Methionyl-tRNA synthetase, EC 6.1.1.10
   L-Methionine + ATP + tRNA(Met) → L-Methionyl-tRNA (Met) + AMP + Diphosphate  (cytoplasm)
   Genes: SAP1_RS22835

11. Methionyl-tRNA formyltransferase, EC 2.1.2.9
   10-Formyltetrahydrofolate + L-Methionyl-tRNA (Met) → H+ + 5,6,7,8-Tetrahydrofolate + N-Formylmethionyl-tRNA  (cytoplasm)
   Genes: SAP1_RS35440

12. Phenylalanyl-tRNA synthetase, EC 6.1.1.20
   L-Phenylalanine + tRNA(Phe) + ATP → AMP + Diphosphate + L-Phenylalanyl-tRNA(Phe)  (cytoplasm)
   Genes: SAP1_RS34725 and SAP1_RS34720

13. Prolyl-tRNA synthetase, EC 6.1.1.15
   L-Proline + tRNA(Pro) + ATP → AMP + L-Prolyl-tRNA(Pro) + Diphosphate  (cytoplasm)
   Genes: SAP1_RS13385

14. Seryl-tRNA synthetase, EC 6.1.1.11
   ATP + L-Serine + tRNA(Ser) → L-Seryl-tRNA(Ser) + AMP + Diphosphate  (cytoplasm)
   Genes: SAP1_RS22020 or SAP1_RS12035

15. Threonyl-tRNA synthetase, EC 6.1.1.3
   tRNA(Thr) + ATP + L-Threonine → L-Threonyl-tRNA(Thr) + AMP + Diphosphate  (cytoplasm)
   Genes: SAP1_RS35155

16. Tryptophanyl-tRNA synthetase, EC 6.1.1.2
   L-Tryptophan + tRNA(Trp) + ATP → L-Tryptophanyl-tRNA(Trp) + AMP + Diphosphate  (cytoplasm)
   Genes: SAP1_RS17740 or SAP1_RS24470

17. tyrosyl-tRNA synthetase, EC 6.1.1.1
   L-Tyrosine + ATP + tRNA(Tyr) → L-Tyrosyl-tRNA(Tyr) + AMP + Diphosphate  (cytoplasm)
   Genes: SAP1_RS33295

18. Valyl-tRNA synthetase, EC 6.1.1.9
   L-Valine + tRNA(Val) + ATP → L-Valyl-tRNA(Val) + AMP + Diphosphate  (cytoplasm)
   Genes: SAP1_RS28205 or SAP1_RS31640

Genes: SAP1_RS35300, SAP1_RS24600, SAP1_RS22790, SAP1_RS20555, SAP1_RS34245, SAP1_RS35440, SAP1_RS29155, SAP1_RS35270, SAP1_RS31640, SAP1_RS28405, SAP1_RS24605, SAP1_RS31135, SAP1_RS37570, SAP1_RS24210, SAP1_RS22835, SAP1_RS34725, SAP1_RS34720, SAP1_RS13385, SAP1_RS22020, SAP1_RS12035, SAP1_RS35155, SAP1_RS17740, SAP1_RS24470, SAP1_RS33295, SAP1_RS28205